One subsystem of KBase model GCF_000176855.2, a genome-scale metabolic model of Paracidovorax avenae ATCC 19860: 9 reactions and 6 genes.
The model file names no subsystems; reactions are grouped by the subsystem or pathway that their identifiers have in BiGG, VMH, KEGG or MetaCyc, so a group may be only a fragment of its pathway.

- D-Ribulose5-phosphate => Formate + H+ + 3-4-dihydroxy-2-butanone4-phosphate in the cytosol. D-ribulose 5-phosphate formate-lyase (L-3,4-dihydroxybutan-2-one 4-phosphate-forming) (EC 4.1.99.12), encoded by ribB and ribBA.
- 4--1-D-Ribitylamino-5-aminouracil + 3-4-dihydroxy-2-butanone4-phosphate <=> 2 H2O + Phosphate + H+ + 6-7-Dimethyl-8--1-D-ribityllumazine in the cytosol. 5-amino-6-(D-ribitylamino)uracil butanedionetransferase (EC 2.5.1.78), encoded by ribH.
- H+ + 2 6-7-Dimethyl-8--1-D-ribityllumazine => Riboflavin + 4--1-D-Ribitylamino-5-aminouracil in the cytosol. 6,7-Dimethyl-8-(1-D-ribityl)lumazine:6,7-dimethyl-8-(1-D-ribityl)lumazine 2,3-butanediyltransferase (EC 2.5.1.9), encoded by ACAV_RS23385.
- ATP + Riboflavin <=> ADP + FMN + H+ in the cytosol. ATP:riboflavin 5'-phosphotransferase (EC 2.7.1.26), encoded by ACAV_RS16455.
- ATP + FMN => PPi + FAD in the cytosol. ATP:FMN adenylyltransferase (EC 2.7.7.2), encoded by ACAV_RS16455.
- 3 H2O + GTP => PPi + Formate + 3 H+ + 2,5-Diamino-6-(5'-phosphoribosylamino)-4-pyrimidineone in the cytosol. GTP 7,8-8,9-dihydrolase (diphosphate-forming) (EC 3.5.4.25), encoded by ribBA.
- H2O + H+ + 2,5-Diamino-6-(5'-phosphoribosylamino)-4-pyrimidineone => NH3 + 5-Amino-6--5-phosphoribosylaminouracil in the cytosol. 2,5-Diamino-6-hydroxy-4-(5-phosphoribosylamino)-pyrimidine 2-aminohydrolase (EC 3.5.4.26), encoded by ribD.
- NADP + 5-Amino-6--5-phosphoribitylaminouracil <=> NADPH + H+ + 5-Amino-6--5-phosphoribosylaminouracil in the cytosol. 5-amino-6-(5-phosphoribitylamino)uracil:NADP+ 1'-oxidoreductase (EC 1.1.1.193), encoded by ribD.
- H2O + 5-Amino-6--5-phosphoribitylaminouracil => Phosphate + 4--1-D-Ribitylamino-5-aminouracil in the cytosol. pyrimidine phosphatase (EC 3.1.3.-, 3.1.3.104), no gene assigned.

Genes: ribB, ribBA, ACAV_RS16455, ribH, ACAV_RS23385, ribD

Subsystem: Riboflavin metabolism